Pathway: Biosynthesis of cofactors - Thermohahella caldifontis
KEGG pathway tcd01240
Organism: Thermohahella caldifontis (Prokaryotes > Bacteria > other Gammaproteobacteria > Thermohahella)
The steps and any description are KEGG's general ones. This genome's genes are matched to them by orthology.
Only part of this genome's gene assignments is listed here.
Class: Pathway map

[Heme biosynthesis, plants and bacteria, glutamate => heme (module M00121, complete in this genome)]
(1) L-Glutamate => L-Glutamyl-tRNA(Glu). tRNA(Glu) + L-Glutamate + ATP <=> L-Glutamyl-tRNA(Glu) + Diphosphate + AMP (R05578, EC 6.1.1.17). Catalysed by glutamyl-tRNA synthetase: gltX (AAIA72_16050).
(2) L-Glutamyl-tRNA(Glu) => (S)-4-Amino-5-oxopentanoate. L-Glutamyl-tRNA(Glu) + NADPH + H+ <=> (S)-4-Amino-5-oxopentanoate + tRNA(Glu) + NADP+ (R04109, EC 1.2.1.70). Catalysed by glutamyl-tRNA reductase: hemA (AAIA72_00445).
(3) (S)-4-Amino-5-oxopentanoate => 5-Aminolevulinate. Reaction R02272.
(4) 5-Aminolevulinate => Porphobilinogen. 2 5-Aminolevulinate <=> Porphobilinogen + 2 H2O (R00036, EC 4.2.1.24). Catalysed by porphobilinogen synthase: hemB (AAIA72_15115).
(5) Porphobilinogen => Hydroxymethylbilane. 4 Porphobilinogen + H2O <=> Hydroxymethylbilane + 4 Ammonia (R00084, EC 2.5.1.61). Catalysed by hydroxymethylbilane synthase: hemC (AAIA72_09820).
(6) Hydroxymethylbilane => Uroporphyrinogen III. Reaction R03165.
(7) Uroporphyrinogen III => Coproporphyrinogen III. Uroporphyrinogen III <=> Coproporphyrinogen III + 4 CO2 (R03197, EC 4.1.1.37). Catalysed by uroporphyrinogen decarboxylase: hemE (AAIA72_08110).
(8) Coproporphyrinogen III => Protoporphyrinogen IX. Coproporphyrinogen III + Oxygen <=> Protoporphyrinogen IX + 2 CO2 + 2 H2O (R03220, EC 1.3.3.3). Catalysed by coproporphyrinogen III oxidase: hemF (AAIA72_11910). Alternatively: Coproporphyrinogen III + 2 S-Adenosyl-L-methionine <=> Protoporphyrinogen IX + 2 CO2 + 2 L-Methionine + 2 5'-Deoxyadenosine (R06895, EC 1.3.98.3). Catalysed by oxygen-independent coproporphyrinogen III oxidase: hemN (AAIA72_05270).
(9) Protoporphyrinogen IX => Protoporphyrin. Protoporphyrinogen IX + 3 Acceptor <=> Protoporphyrin + 3 Reduced acceptor (R12605, EC 1.3.99.-). Catalysed by protoporphyrinogen IX oxidase: hemJ (AAIA72_13935).
(10) Protoporphyrin => Heme. Protoporphyrin + Fe2+ <=> Heme + 2 H+ (R00310, EC 4.98.1.1). Catalysed by protoporphyrin/coproporphyrin ferrochelatase: hemH (AAIA72_09175).

[Pyridoxal phosphate biosynthesis, erythrose-4P => pyridoxal-P (module M00124, complete in this genome)]
(1) D-Erythrose 4-phosphate <=> 4-Phospho-D-erythronate. D-Erythrose 4-phosphate + NAD+ + H2O <=> 4-Phospho-D-erythronate + NADH + H+ (R01825, EC 1.2.1.72). Catalysed by D-erythrose 4-phosphate dehydrogenase: gap (AAIA72_08315).
(2) 4-Phospho-D-erythronate <=> 2-Oxo-3-hydroxy-4-phosphobutanoate. 4-Phospho-D-erythronate + NAD+ <=> 2-Oxo-3-hydroxy-4-phosphobutanoate + NADH + H+ (R04210, EC 1.1.1.290). Catalysed by erythronate-4-phosphate dehydrogenase: pdxB (AAIA72_05180).
(3) 2-Oxo-3-hydroxy-4-phosphobutanoate <=> O-Phospho-4-hydroxy-L-threonine. O-Phospho-4-hydroxy-L-threonine + 2-Oxoglutarate <=> 2-Oxo-3-hydroxy-4-phosphobutanoate + L-Glutamate (R05085, EC 2.6.1.52). Catalysed by phosphoserine aminotransferase: serC (AAIA72_00825).
(4) O-Phospho-4-hydroxy-L-threonine => 2-Amino-3-oxo-4-phosphonooxybutyrate. O-Phospho-4-hydroxy-L-threonine + NAD+ <=> 2-Amino-3-oxo-4-phosphonooxybutyrate + NADH + H+ (R05681, EC 1.1.1.262). Catalysed by 4-hydroxythreonine-4-phosphate dehydrogenase: pdxA (AAIA72_14530).
(5) 2-Amino-3-oxo-4-phosphonooxybutyrate => 3-Amino-2-oxopropyl phosphate. 2-Amino-3-oxo-4-phosphonooxybutyrate <=> 3-Amino-2-oxopropyl phosphate + CO2 (R07406, EC 1.1.1.262). Catalysed by 4-hydroxythreonine-4-phosphate dehydrogenase: pdxA.
(6) 3-Amino-2-oxopropyl phosphate => Pyridoxine phosphate. 3-Amino-2-oxopropyl phosphate + 1-Deoxy-D-xylulose 5-phosphate <=> Pyridoxine phosphate + Orthophosphate + 2 H2O (R05838, EC 2.6.99.2). Catalysed by pyridoxine 5-phosphate synthase: pdxJ (AAIA72_07545).
(7) Pyridoxine phosphate => Pyridoxal phosphate. Pyridoxine phosphate + Oxygen <=> Hydrogen peroxide + Pyridoxal phosphate (R00278, EC 1.4.3.5). Catalysed by pyridoxamine 5'-phosphate oxidase: pdxH (AAIA72_05080).

[Biotin biosynthesis, pimeloyl-ACP/CoA => biotin (module M00123, complete in this genome)]
(1) Pimeloyl-[acyl-carrier protein] => 8-Amino-7-oxononanoate. Pimeloyl-[acyl-carrier protein] + L-Alanine <=> 8-Amino-7-oxononanoate + Acyl-carrier protein + CO2 (R10124, EC 2.3.1.47). Catalysed by 8-amino-7-oxononanoate synthase: bioF (AAIA72_07025).
(2) New starting compound: Pimeloyl-CoA => 8-Amino-7-oxononanoate. Pimeloyl-CoA + L-Alanine <=> 8-Amino-7-oxononanoate + CoA + CO2 (R03210, EC 2.3.1.47). Catalysed by 8-amino-7-oxononanoate synthase: bioF.
(3) 8-Amino-7-oxononanoate => 7,8-Diaminononanoate. S-Adenosyl-L-methionine + 8-Amino-7-oxononanoate <=> S-Adenosyl-4-methylthio-2-oxobutanoate + 7,8-Diaminononanoate (R03231, EC 2.6.1.62). Catalysed by adenosylmethionine---8-amino-7-oxononanoate aminotransferase: bioA (AAIA72_11260).
(4) 7,8-Diaminononanoate => Dethiobiotin. ATP + 7,8-Diaminononanoate + CO2 <=> ADP + Orthophosphate + Dethiobiotin (R03182, EC 6.3.3.3). Catalysed by dethiobiotin synthetase: bioD (AAIA72_07010).
(5) Dethiobiotin => Biotin. Dethiobiotin + Sulfur donor + 2 S-Adenosyl-L-methionine + 2 e- + 2 H+ <=> Biotin + 2 L-Methionine + 2 5'-Deoxyadenosine (R01078, EC 2.8.1.6). Catalysed by biotin synthase: bioB (AAIA72_07030).

[Lipoic acid biosynthesis, plants and bacteria, octanoyl-ACP => dihydrolipoyl-E2/H (module M00881, complete in this genome)]
(1) Octanoyl-[acp] => [Lipoyl-carrier protein E2]-N6-octanoyl-L-lysine. Octanoyl-[acp] + Lipoyl-carrier protein E2 <=> [Lipoyl-carrier protein E2]-N6-octanoyl-L-lysine + Acyl-carrier protein (R12427, EC 2.3.1.181). Catalysed by lipoyl(octanoyl) transferase: lipB (AAIA72_16575).
(2) [Lipoyl-carrier protein E2]-N6-octanoyl-L-lysine => Enzyme N6-(dihydrolipoyl)lysine. [Lipoyl-carrier protein E2]-N6-octanoyl-L-lysine + [Fe-S] cluster scaffold protein carrying a [4Fe-4S]2+ cluster + 2 S-Adenosyl-L-methionine + 2 Reduced [2Fe-2S] ferredoxin + 8 H+ <=> Enzyme N6-(dihydrolipoyl)lysine + [Fe-S] cluster scaffold protein + 2 Hydrogen sulfide + 4 Fe2+ + 2 L-Methionine + 2 5'-Deoxyadenosine + 2 Oxidized [2Fe-2S] ferredoxin (R12423, EC 2.8.1.8). Catalysed by lipoyl synthase: lipA (AAIA72_16580).
(3) From the substrate of step 1: Octanoyl-[acp] => [Glycine cleavage system H]-N6-octanoyl-L-lysine. Octanoyl-[acp] + Glycine cleavage system H <=> [Glycine cleavage system H]-N6-octanoyl-L-lysine + Acyl-carrier protein (R12428, EC 2.3.1.181). Catalysed by lipoyl(octanoyl) transferase: lipB.
(4) [Glycine cleavage system H]-N6-octanoyl-L-lysine => Dihydrolipoylprotein. [Glycine cleavage system H]-N6-octanoyl-L-lysine + [Fe-S] cluster scaffold protein carrying a [4Fe-4S]2+ cluster + 2 S-Adenosyl-L-methionine + 2 Reduced [2Fe-2S] ferredoxin + 8 H+ <=> Dihydrolipoylprotein + [Fe-S] cluster scaffold protein + 2 Hydrogen sulfide + 4 Fe2+ + 2 L-Methionine + 2 5'-Deoxyadenosine + 2 Oxidized [2Fe-2S] ferredoxin (R12424, EC 2.8.1.8). Catalysed by lipoyl synthase: lipA.

[Siroheme biosynthesis, glutamyl-tRNA => siroheme (module M00846, partly present)]
(1) L-Glutamyl-tRNA(Glu) => (S)-4-Amino-5-oxopentanoate. Reaction R04109 (hemA), as in step 2 of module M00121.
(2) (S)-4-Amino-5-oxopentanoate => 5-Aminolevulinate. Reaction R02272.
(3) 5-Aminolevulinate => Porphobilinogen. Reaction R00036 (hemB), as in step 4 of module M00121.
(4) Porphobilinogen => Hydroxymethylbilane. Reaction R00084 (hemC), as in step 5 of module M00121.
(5) Hydroxymethylbilane => Uroporphyrinogen III. Reaction R03165.
(6) Uroporphyrinogen III => Precorrin 2. 2 S-Adenosyl-L-methionine + Uroporphyrinogen III <=> 2 S-Adenosyl-L-homocysteine + Precorrin 2 (R03194, EC 2.1.1.107). Catalysed by uroporphyrin-III C-methyltransferase / precorrin-2 dehydrogenase / sirohydrochlorin ferrochelatase: cysG (AAIA72_02680); uroporphyrin-III C-methyltransferase: cobA (AAIA72_02955); uroporphyrin-III C-methyltransferase: AAIA72_09810.
(7) Precorrin 2 => Sirohydrochlorin. Precorrin 2 + NAD+ <=> Sirohydrochlorin + NADH + H+ (R03947, EC 1.3.1.76). Catalysed by uroporphyrin-III C-methyltransferase / precorrin-2 dehydrogenase / sirohydrochlorin ferrochelatase: cysG.
(8) Sirohydrochlorin => Siroheme. Siroheme + 2 H+ <=> Fe2+ + Sirohydrochlorin (R02864, EC 4.99.1.4). Catalysed by uroporphyrin-III C-methyltransferase / precorrin-2 dehydrogenase / sirohydrochlorin ferrochelatase: cysG.

[Tetrahydrofolate biosynthesis, mediated by ribA and trpF, GTP => THF (module M00840, partly present)]
(1) GTP => 2,5-Diamino-6-(5-phospho-D-ribosylamino)pyrimidin-4(3H)-one. GTP + 4 H2O <=> Formate + 2,5-Diamino-6-(5-phospho-D-ribosylamino)pyrimidin-4(3H)-one + 2 Orthophosphate (R00425, EC 3.5.4.25). Catalysed by GTP cyclohydrolase II: ribA (AAIA72_00250); 3,4-dihydroxy 2-butanone 4-phosphate synthase / GTP cyclohydrolase II: ribBA (AAIA72_08070).
(2) 2,5-Diamino-6-(5-phospho-D-ribosylamino)pyrimidin-4(3H)-one => Dihydroneopterin phosphate. Reaction R11072.
(3) Dihydroneopterin phosphate => 7,8-Dihydroneopterin. Reaction R04621.
(4) 7,8-Dihydroneopterin => 6-(Hydroxymethyl)-7,8-dihydropterin. 7,8-Dihydroneopterin <=> Glycolaldehyde + 6-(Hydroxymethyl)-7,8-dihydropterin (R03504, EC 4.1.2.25). Catalysed by 7,8-dihydroneopterin aldolase/epimerase/oxygenase: folB (AAIA72_13825).
(5) 6-(Hydroxymethyl)-7,8-dihydropterin => 6-Hydroxymethyl-7,8-dihydropterin diphosphate. ATP + 6-(Hydroxymethyl)-7,8-dihydropterin <=> AMP + 6-Hydroxymethyl-7,8-dihydropterin diphosphate (R03503, EC 2.7.6.3). Catalysed by 2-amino-4-hydroxy-6-hydroxymethyldihydropteridine diphosphokinase: folK (AAIA72_13830), folK (AAIA72_13850).
(6) From the product of step 4: 6-(Hydroxymethyl)-7,8-dihydropterin => Dihydropteroate. 6-(Hydroxymethyl)-7,8-dihydropterin + 4-Aminobenzoate <=> Dihydropteroate + H2O (R03066, EC 2.5.1.15). Catalysed by dihydropteroate synthase: folP (AAIA72_15990).
(7) From the product of step 5: 6-Hydroxymethyl-7,8-dihydropterin diphosphate => Dihydropteroate. 6-Hydroxymethyl-7,8-dihydropterin diphosphate + 4-Aminobenzoate <=> Diphosphate + Dihydropteroate (R03067, EC 2.5.1.15). Catalysed by dihydropteroate synthase: folP.
(8) Dihydropteroate => Dihydrofolate. Reaction R02237.
(9) Dihydrofolate <=> Tetrahydrofolate. Tetrahydrofolate + NAD+ <=> Dihydrofolate + NADH + H+ (R00936, EC 1.5.1.3). Catalysed by dihydrofolate reductase: folA (AAIA72_00300). Alternatively: Tetrahydrofolate + NADP+ <=> Dihydrofolate + NADPH + H+ (R00939, EC 1.5.1.3). Catalysed by dihydrofolate reductase: folA.

[NAD biosynthesis, aspartate => quinolinate => NAD (module M00115, partly present)]
(1) L-Aspartate => Iminoaspartate. L-Aspartate + Oxygen <=> Iminoaspartate + Hydrogen peroxide (R00481, EC 1.4.3.16). Catalysed by L-aspartate oxidase: nadB (AAIA72_07605).
(2) Iminoaspartate => Quinolinate. Quinolinate + 2 H2O + Orthophosphate <=> Iminoaspartate + Glycerone phosphate (R04292, EC 2.5.1.72). Catalysed by quinolinate synthase: nadA (AAIA72_00985).
(3) Quinolinate => Nicotinate D-ribonucleotide. Nicotinate D-ribonucleotide + Diphosphate + CO2 <=> Quinolinate + 5-Phospho-alpha-D-ribose 1-diphosphate (R03348, EC 2.4.2.19). Catalysed by nicotinate-nucleotide pyrophosphorylase (carboxylating): nadC (AAIA72_04395).
(4) Nicotinate D-ribonucleotide => Deamino-NAD+. ATP + Nicotinate D-ribonucleotide <=> Diphosphate + Deamino-NAD+ (R03005, EC 2.7.7.18). Catalysed by nicotinate-nucleotide adenylyltransferase: nadD (AAIA72_16525).
(5) Deamino-NAD+ => NAD+. Reaction R00189 or R00257.

[Molybdenum cofactor biosynthesis, GTP => molybdenum cofactor (module M00880, partly present)]
(1) GTP => (8S)-3',8-Cyclo-7,8-dihydroguanosine 5'-triphosphate. GTP + S-Adenosyl-L-methionine + Reduced acceptor <=> (8S)-3',8-Cyclo-7,8-dihydroguanosine 5'-triphosphate + 5'-Deoxyadenosine + L-Methionine + Acceptor (R09394, EC 4.1.99.22). Catalysed by GTP 3',8-cyclase: moaA (AAIA72_00245).
(2) (8S)-3',8-Cyclo-7,8-dihydroguanosine 5'-triphosphate => Precursor Z. (8S)-3',8-Cyclo-7,8-dihydroguanosine 5'-triphosphate + H2O <=> Precursor Z + Diphosphate (R11372, EC 4.6.1.17). Catalysed by cyclic pyranopterin monophosphate synthase: moaC (AAIA72_00235).
(3) Precursor Z => Molybdopterin. Precursor Z + 2 Thiocarboxy-[sulfur-carrier protein] <=> Molybdopterin + 2 Sulfur-carrier protein (R09395, EC 2.8.1.12). Catalysed by molybdopterin synthase catalytic subunit: moaE (AAIA72_05830).
(4) Molybdopterin => Adenylated molybdopterin. ATP + Molybdopterin <=> Diphosphate + Adenylated molybdopterin (R09726, EC 2.7.7.75). Catalysed by molybdopterin adenylyltransferase: moaB (AAIA72_05760).
(5) Adenylated molybdopterin => Molybdoenzyme molybdenum cofactor. Reaction R09735.

[Pyrimidine ribonucleotide biosynthesis, UMP => UDP/UTP,CDP/CTP (module M00052, partly present)]
(1) UMP <=> UDP. ATP + UMP <=> ADP + UDP (R00158, EC 2.7.4.22). Catalysed by uridylate kinase: pyrH (AAIA72_05950).
(2) UDP <=> UTP. ATP + UDP <=> ADP + UTP (R00156, EC 2.7.4.6). Catalysed by nucleoside-diphosphate kinase: ndk (AAIA72_05660).
(3) UTP => CTP. Reaction R00571 or R00573.
(4) CTP <=> CDP. ATP + CDP <=> ADP + CTP (R00570, EC 2.7.4.6). Catalysed by nucleoside-diphosphate kinase: ndk.

[C1-unit interconversion, prokaryotes (module M00140, partly present)]
(1) Tetrahydrofolate => 5,10-Methylenetetrahydrofolate. 5,10-Methylenetetrahydrofolate + Glycine + H2O <=> Tetrahydrofolate + L-Serine (R00945, EC 2.1.2.1). Catalysed by glycine hydroxymethyltransferase: glyA (AAIA72_08090).
(2) 5,10-Methylenetetrahydrofolate <=> 5,10-Methenyltetrahydrofolate. 5,10-Methylenetetrahydrofolate + NADP+ <=> 5,10-Methenyltetrahydrofolate + NADPH (R01220, EC 1.5.1.5). Catalysed by methylenetetrahydrofolate dehydrogenase (NADP+) / methenyltetrahydrofolate cyclohydrolase: folD (AAIA72_05375).
(3) 5,10-Methenyltetrahydrofolate <=> 10-Formyltetrahydrofolate. 5,10-Methenyltetrahydrofolate + H2O <=> 10-Formyltetrahydrofolate + H+ (R01655, EC 3.5.4.9). Catalysed by methylenetetrahydrofolate dehydrogenase (NADP+) / methenyltetrahydrofolate cyclohydrolase: folD.
(4) 10-Formyltetrahydrofolate => Tetrahydrofolate. Reaction R00943.

[Adenine ribonucleotide biosynthesis, IMP => ADP,ATP (module M00049, partly present)]
(1) IMP => N6-(1,2-Dicarboxyethyl)-AMP. Reaction R01135.
(2) N6-(1,2-Dicarboxyethyl)-AMP => AMP. N6-(1,2-Dicarboxyethyl)-AMP <=> Fumarate + AMP (R01083, EC 4.3.2.2). Catalysed by adenylosuccinate lyase: purB (AAIA72_02365).
(3) AMP => ADP. Reaction R00127 or R00333.
(4) ADP => ATP. ATP + NDP <=> ADP + Nucleoside triphosphate (R00331, EC 2.7.4.6). Catalysed by nucleoside-diphosphate kinase: ndk.

[Further reactions]
  Chorismate <=> Isochorismate (R01717, EC 5.4.4.2). Catalysed by menaquinone-specific isochorismate synthase: AAIA72_12100.
  Isochorismate => 2-Succinyl-5-enolpyruvyl-6-hydroxy-3-cyclohexene-1-carboxylate. Isochorismate + 2-Oxoglutarate <=> 2-Succinyl-5-enolpyruvyl-6-hydroxy-3-cyclohexene-1-carboxylate + CO2 (R08165, EC 2.2.1.9). Catalysed by 2-succinyl-5-enolpyruvyl-6-hydroxy-3-cyclohexene-1-carboxylate synthase: menD (AAIA72_12105).
  2-Succinylbenzoyl-CoA => 1,4-Dihydroxy-2-naphthoyl-CoA. 2-Succinylbenzoyl-CoA <=> 1,4-Dihydroxy-2-naphthoyl-CoA + H2O (R07263, EC 4.1.3.36). Catalysed by naphthoate synthase: menB (AAIA72_12110).
  Malonyl-[acp] methyl ester => 3-Ketoglutaryl-[acp] methyl ester. Malonyl-[acp] methyl ester + Malonyl-[acyl-carrier protein] <=> 3-Ketoglutaryl-[acp] methyl ester + CO2 + Acyl-carrier protein (R10115, EC 2.3.1.41). Catalysed by 3-oxoacyl-[acyl-carrier-protein] synthase I: fabB (AAIA72_13415).
  Glutaryl-[acp] methyl ester => 3-Ketopimeloyl-[acp] methyl ester. Glutaryl-[acp] methyl ester + Malonyl-[acyl-carrier protein] <=> 3-Ketopimeloyl-[acp] methyl ester + CO2 + Acyl-carrier protein (R10119, EC 2.3.1.41). Catalysed by 3-oxoacyl-[acyl-carrier-protein] synthase I: fabB.
  2,5-Diamino-6-(5-phospho-D-ribosylamino)pyrimidin-4(3H)-one => 5-Amino-6-(5'-phosphoribosylamino)uracil. 2,5-Diamino-6-(5-phospho-D-ribosylamino)pyrimidin-4(3H)-one + H2O <=> 5-Amino-6-(5'-phosphoribosylamino)uracil + Ammonia (R03459, EC 3.5.4.26). Catalysed by diaminohydroxyphosphoribosylaminopyrimidine deaminase / 5-amino-6-(5-phosphoribosylamino)uracil reductase: ribD (AAIA72_08080).
  5-Amino-6-(5'-phosphoribosylamino)uracil => 5-Amino-6-(5'-phospho-D-ribitylamino)uracil. 5-Amino-6-(5'-phospho-D-ribitylamino)uracil + NADP+ <=> 5-Amino-6-(5'-phosphoribosylamino)uracil + NADPH + H+ (R03458, EC 1.1.1.193). Catalysed by diaminohydroxyphosphoribosylaminopyrimidine deaminase / 5-amino-6-(5-phosphoribosylamino)uracil reductase: ribD.
  D-Ribulose 5-phosphate => L-3,4-Dihydroxybutan-2-one 4-phosphate. D-Ribulose 5-phosphate <=> L-3,4-Dihydroxybutan-2-one 4-phosphate + Formate (R07281, EC 4.1.99.12). Catalysed by 3,4-dihydroxy 2-butanone 4-phosphate synthase / GTP cyclohydrolase II: ribBA.
  5-Amino-6-(1-D-ribitylamino)uracil + L-3,4-Dihydroxybutan-2-one 4-phosphate => 6,7-Dimethyl-8-(D-ribityl)lumazine. 5-Amino-6-(1-D-ribitylamino)uracil + L-3,4-Dihydroxybutan-2-one 4-phosphate <=> 6,7-Dimethyl-8-(D-ribityl)lumazine + 2 H2O + Orthophosphate (R04457, EC 2.5.1.78). Catalysed by 6,7-dimethyl-8-ribityllumazine synthase: ribE (AAIA72_08065).
  Adenylyl-[sulfur-carrier protein] => Thiocarboxy-[sulfur-carrier protein]. [Enzyme]-S-sulfanylcysteine + Adenylyl-[sulfur-carrier protein] + Reduced acceptor <=> AMP + Thiocarboxy-[sulfur-carrier protein] + [Enzyme]-cysteine + Acceptor (R07461, EC 2.8.1.4). Catalysed by tRNA uracil 4-sulfurtransferase: thiI (AAIA72_09160).
  Aminoimidazole ribotide => 4-Amino-2-methyl-5-(phosphooxymethyl)pyrimidine. Aminoimidazole ribotide + S-Adenosyl-L-methionine <=> 4-Amino-2-methyl-5-(phosphooxymethyl)pyrimidine + 5'-Deoxyadenosine + L-Methionine + Formate + CO (R03472, EC 4.1.99.17). Catalysed by phosphomethylpyrimidine synthase: thiC (AAIA72_15005).
  Thiamin monophosphate => Thiamin diphosphate. ATP + Thiamin monophosphate <=> ADP + Thiamin diphosphate (R00617, EC 2.7.4.16). Catalysed by thiamine-monophosphate kinase: thiL (AAIA72_08055).
  4-Hydroxybenzoate + all-trans-Polyprenyl diphosphate => 4-Hydroxy-3-polyprenylbenzoate. all-trans-Polyprenyl diphosphate + 4-Hydroxybenzoate <=> 4-Hydroxy-3-polyprenylbenzoate + Diphosphate (R05000, EC 2.5.1.39). Catalysed by 4-hydroxybenzoate polyprenyltransferase: ubiA (AAIA72_08920).
  2-Polyprenyl-6-hydroxyphenol => 2-Polyprenyl-6-methoxyphenol. 2-Polyprenyl-6-hydroxyphenol + S-Adenosyl-L-methionine <=> 2-Polyprenyl-6-methoxyphenol + S-Adenosyl-L-homocysteine (R08769, EC 2.1.1.222). Catalysed by 2-polyprenyl-6-hydroxyphenyl methylase / 3-demethylubiquinone-9 3-methyltransferase: ubiG (AAIA72_01985).
  2-Polyprenyl-6-methoxyphenol => 2-Methoxy-6-all-trans-polyprenyl-1,4-benzoquinol. 2-Polyprenyl-6-methoxyphenol + Oxygen <=> 2-Methoxy-6-all-trans-polyprenyl-1,4-benzoquinol + H2O (R12658, EC 1.14.13.-). Catalysed by 2-octaprenyl-6-methoxyphenol hydroxylase: ubiH (AAIA72_15480).
  3-Demethylubiquinol => Ubiquinol. S-Adenosyl-L-methionine + 3-Demethylubiquinol <=> S-Adenosyl-L-homocysteine + Ubiquinol (R12657, EC 2.1.1.64). Catalysed by 2-polyprenyl-6-hydroxyphenyl methylase / 3-demethylubiquinone-9 3-methyltransferase: ubiG.
  Adenosyl cobinamide => Adenosyl cobinamide phosphate. Adenosyl cobinamide + ATP <=> Adenosyl cobinamide phosphate + ADP (R05221, EC 2.7.1.156). Catalysed by adenosylcobinamide kinase / adenosylcobinamide-phosphate guanylyltransferase: cobU (AAIA72_00320).
  Adenosyl cobinamide => Adenosyl cobinamide phosphate. Adenosyl cobinamide + GTP <=> Adenosyl cobinamide phosphate + GDP (R06558, EC 2.7.1.156). Catalysed by adenosylcobinamide kinase / adenosylcobinamide-phosphate guanylyltransferase: cobU.
  Adenosyl cobinamide phosphate => Adenosine-GDP-cobinamide. Adenosyl cobinamide phosphate + GTP <=> Adenosine-GDP-cobinamide + Diphosphate (R05222, EC 2.7.7.62). Catalysed by adenosylcobinamide kinase / adenosylcobinamide-phosphate guanylyltransferase: cobU.
  Dimethylbenzimidazole => N1-(5-Phospho-alpha-D-ribosyl)-5,6-dimethylbenzimidazole. Nicotinate D-ribonucleotide + Dimethylbenzimidazole <=> Nicotinate + N1-(5-Phospho-alpha-D-ribosyl)-5,6-dimethylbenzimidazole + H+ (R04148, EC 2.4.2.21). Catalysed by nicotinate-nucleotide--dimethylbenzimidazole phosphoribosyltransferase: cobT (AAIA72_00325).
  Coproporphyrin III => Fe-coproporphyrin III. Fe-coproporphyrin III + 2 H+ <=> Coproporphyrin III + Fe2+ (R11329, EC 4.99.1.9). Catalysed by protoporphyrin/coproporphyrin ferrochelatase: hemH.
  Glycine => Iminoglycine. Glycine + Oxygen <=> Iminoglycine + Hydrogen peroxide (R07463, EC 1.4.3.19). Catalysed by glycine oxidase: thiO (AAIA72_07900).
  D-Glucose 1-phosphate => UDP-glucose. UTP + D-Glucose 1-phosphate <=> Diphosphate + UDP-glucose (R00289, EC 2.7.7.9). Catalysed by UTP--glucose-1-phosphate uridylyltransferase: galU (AAIA72_05050).
  3-Methyl-2-oxobutanoic acid => 2-Dehydropantoate. 5,10-Methylenetetrahydrofolate + 3-Methyl-2-oxobutanoic acid + H2O <=> Tetrahydrofolate + 2-Dehydropantoate (R01226, EC 2.1.2.11). Catalysed by 3-methyl-2-oxobutanoate hydroxymethyltransferase: panB (AAIA72_13845).
  Pantetheine 4'-phosphate => Dephospho-CoA. ATP + Pantetheine 4'-phosphate <=> Diphosphate + Dephospho-CoA (R03035, EC 2.7.7.3). Catalysed by pantetheine-phosphate adenylyltransferase: coaD (AAIA72_15170).
  L-Glutamine => Carbamoyl phosphate. 2 ATP + L-Glutamine + HCO3- + H2O <=> 2 ADP + Orthophosphate + L-Glutamate + Carbamoyl phosphate (R00575, EC 6.3.5.5). Catalysed by carbamoyl-phosphate synthase large subunit: carB (AAIA72_15965); carbamoyl-phosphate synthase small subunit: carA (AAIA72_15960).
  Orotate + 5-Phospho-alpha-D-ribose 1-diphosphate => Orotidine 5'-phosphate. Orotidine 5'-phosphate + Diphosphate <=> Orotate + 5-Phospho-alpha-D-ribose 1-diphosphate (R01870, EC 2.4.2.10). Catalysed by orotate phosphoribosyltransferase: pyrE (AAIA72_09950).
  Orotidine 5'-phosphate => UMP. Orotidine 5'-phosphate <=> UMP + CO2 (R00965, EC 4.1.1.23). Catalysed by orotidine-5'-phosphate decarboxylase: pyrF (AAIA72_00870).
  (R)-Pantoate + beta-Alanine => Pantothenate. ATP + (R)-Pantoate + beta-Alanine <=> AMP + Diphosphate + Pantothenate (R02473, EC 6.3.2.1). Catalysed by pantoate--beta-alanine ligase: panC (AAIA72_13840).
  Dephospho-CoA => CoA. ATP + Dephospho-CoA <=> ADP + CoA (R00130, EC 2.7.1.24). Catalysed by dephospho-CoA kinase: coaE (AAIA72_06120).
  8-Amino-7-(carboxyamino)nonanoate => Dethiobiotin. 8-Amino-7-(carboxyamino)nonanoate + ATP <=> Dethiobiotin + ADP + Orthophosphate (R12934, EC 6.3.3.3). Catalysed by dethiobiotin synthetase: bioD.
  Siroheme => 12,18-Didecarboxysiroheme. Siroheme <=> 12,18-Didecarboxysiroheme + 2 CO2 (R12000, EC 4.1.1.111). Catalysed by siroheme decarboxylase: AAIA72_02975, AAIA72_02980.
  L-Glutamate => gamma-L-Glutamyl-L-cysteine. ATP + L-Glutamate + L-Cysteine <=> ADP + Orthophosphate + gamma-L-Glutamyl-L-cysteine (R00894, EC 6.3.2.2). Catalysed by glutamate---cysteine ligase: gshA (AAIA72_09350).
  Chorismate => 4-Amino-4-deoxychorismate. Chorismate + L-Glutamine <=> 4-Amino-4-deoxychorismate + L-Glutamate (R01716, EC 2.6.1.85). Catalysed by para-aminobenzoate synthetase component I: pabB (AAIA72_04885).
  Heme => Heme O. Heme + H2O + trans,trans-Farnesyl diphosphate <=> Heme O + Diphosphate (R07411, EC 2.5.1.141). Catalysed by heme o synthase: cyoE (AAIA72_12055).
  GTP => 7,8-Dihydroneopterin 3'-triphosphate. GTP + H2O <=> 7,8-Dihydroneopterin 3'-triphosphate + Formate (R00424, EC 3.5.4.16). Catalysed by GTP cyclohydrolase IA: folE (AAIA72_12865).
  Dihydrofolate <=> Folate. Dihydrofolate + NAD+ <=> Folate + NADH + H+ (R02235, EC 1.5.1.3). Catalysed by dihydrofolate reductase: folA.
  Folate => Tetrahydrofolate. Tetrahydrofolate + 2 NAD+ <=> Folate + 2 NADH + 2 H+ (R00937, EC 1.5.1.3). Catalysed by dihydrofolate reductase: folA.
  Folate => Tetrahydrofolate. Tetrahydrofolate + 2 NADP+ <=> Folate + 2 NADPH + 2 H+ (R00940, EC 1.5.1.3). Catalysed by dihydrofolate reductase: folA.
  Dihydrofolate <=> Folate. Dihydrofolate + NADP+ <=> Folate + NADPH + H+ (R02236, EC 1.5.1.3). Catalysed by dihydrofolate reductase: folA.
  Enzyme N6-(dihydrolipoyl)lysine <=> Enzyme N6-(lipoyl)lysine. Enzyme N6-(dihydrolipoyl)lysine + NAD+ <=> Enzyme N6-(lipoyl)lysine + NADH + H+ (R07618, EC 1.8.1.4). Catalysed by dihydrolipoyl dehydrogenase: lpdA (AAIA72_01560).
  L-Methionine => S-Adenosyl-L-methionine. Orthophosphate + Diphosphate + S-Adenosyl-L-methionine <=> ATP + L-Methionine + H2O (R00177, EC 2.5.1.6). Catalysed by S-adenosylmethionine synthetase: metK (AAIA72_16170).
  7,8-Dihydrobiopterin => Tetrahydrobiopterin. Tetrahydrobiopterin + NADP+ <=> 7,8-Dihydrobiopterin + NADPH + H+ (R11765, EC 1.5.1.3). Catalysed by dihydrofolate reductase: folA.

[Modules complete in this genome]
  Ubiquinone biosynthesis, prokaryotes, chorismate (+ polyprenyl-PP) => ubiquinol (M00117)
  Coenzyme A biosynthesis, pantothenate => CoA (M00120)
  Heme biosynthesis, plants and bacteria, glutamate => heme (M00121)
  Biotin biosynthesis, pimeloyl-ACP/CoA => biotin (M00123)
  Pyridoxal phosphate biosynthesis, erythrose-4P => pyridoxal-P (M00124)
  Pimeloyl-ACP biosynthesis, BioC-BioH pathway, malonyl-ACP => pimeloyl-ACP (M00572)
  Lipoic acid biosynthesis, plants and bacteria, octanoyl-ACP => dihydrolipoyl-E2/H (M00881)
